Fatty acid activation in an organism or community that the file does not name
Subsystem of SRR9220085.asm1 (Gibbons-Lab/2021_microbiome_course_data), a genome-scale metabolic model of an organism or community that the file does not name. It holds 7 reactions and 6 genes.
The model file names no subsystems; reactions are grouped by the subsystem or pathway that their identifiers have in BiGG, VMH, KEGG or MetaCyc, so a group may be only a fragment of its pathway.

reaction | equation | compartment | EC | gene rule | PMID
FACOAL160: Fatty acid  CoA ligase  hexadecanoate | ATP + CoA + Hexadecanoate (n-C16:0) => AMP + Palmitoyl-CoA (n-C16:0CoA) + Diphosphate | cytosol | 6.2.1.3 | k141_10_31 or k141_11_290 or k141_11_352 or k141_11_473 or k141_17_98 | -
FACOAL161: Fatty acid  CoA ligase  hexadecenoate | ATP + CoA + Hexadecenoate (n-C16:1) => AMP + Hexadecenoyl-CoA (n-C16:1CoA) + Diphosphate | cytosol | - | k141_10_31 or k141_11_290 or k141_11_352 or k141_11_473 or k141_17_98 | -
FACOAL180: Fatty acid  CoA ligase  octadecanoate | ATP + CoA + Octadecanoate (n-C18:0) => AMP + Diphosphate + Stearoyl-CoA (n-C18:0CoA) | cytosol | 6.2.1.3 | k141_10_31 or k141_11_290 or k141_11_352 or k141_11_473 or k141_17_98 | -
FACOAL181: Fatty acid  CoA ligase  octadecenoate | ATP + CoA + Octadecenoate (n-C18:1) => AMP + Octadecenoyl-CoA (n-C18:1CoA) + Diphosphate | cytosol | - | k141_10_31 or k141_11_290 or k141_11_352 or k141_11_473 or k141_17_98 or k141_23_24 | -
FACOAL1812: Fatty-acid--CoA ligase | ATP + CoA + Vaccenic acid => AMP + Diphosphate + Vaccenyl coenzyme A | cytosol | - | k141_11_352 or k141_17_98 | -
FACOAL1821: Linoleic acid:CoA ligase (AMP-forming) | ATP + CoA + Linoleic acid (all cis C18:2) n-6 => AMP + Linoleic coenzyme A + Diphosphate | cytosol | 6.2.1.3 | k141_10_31 or k141_11_290 or k141_11_352 or k141_11_473 or k141_17_98 | -
FACOAL80: Fatty-acid--CoA ligase (octanoate) | ATP + CoA + Octanoate (n-C8:0) => AMP + Octanoyl-CoA (n-C8:0CoA) + Diphosphate | cytosol | 6.2.1.3 | k141_10_31 or k141_11_290 or k141_11_352 or k141_11_473 or k141_17_98 | -